One subsystem of Methanosaeta_concilii_constrained_20141020.1_ADP_reaction_Biomass_ATP - Copy (SystemsBioinformatics/pub-data), a genome-scale metabolic model of Methanothrix soehngenii: 11 reactions and 14 genes.
The model file names no subsystems; reactions are grouped by the subsystem or pathway that their identifiers have in BiGG, VMH, KEGG or MetaCyc, so a group may be only a fragment of its pathway.

1. UTP-glucose-1-phosphate uridylyltransferase (irreversible), EC 2.7.7.64, 2.7.7.9
   D-Glucose 1-phosphate + H+ + UTP => Diphosphate + UDPglucose  (cytosol)

2. glutamine-fructose-6-phosphate transaminase, EC 2.6.1.16
   D-Fructose 6-phosphate + L-Glutamine => L-Glutamate + D-Glucosamine 6-phosphate  (cytosol)
   Genes: SA1959

3. phosphoglucosamine mutase, EC 5.4.2.10
   D-Glucosamine 1-phosphate <=> D-Glucosamine 6-phosphate  (cytosol)
   Genes: SA1965

4. myo-inositol 1-phosphatase, EC 3.1.3.25
   H2O + 1D-myo-Inositol 1-phosphate => Phosphate + myo-Inositol  (cytosol)
   Genes: SA0958

5. dTDPglucose 4,6-dehydratase, EC 4.2.1.46
   dTDPglucose => H2O + dTDP-4-dehydro-6-deoxy-D-glucose  (cytosol)
   Genes: (Rv3784) or (Rv3468c) or (Rv3464)

6. dTDP-4-dehydrorhamnose 3,5-epimerase, EC 5.1.3.13
   dTDP-4-dehydro-6-deoxy-D-glucose => dTDP-4-dehydro-6-deoxy-L-mannose  (cytosol)
   Genes: Rv3465

7. dTDP-4-dehydrorhamnose reductase, EC 1.1.1.133
   Nicotinamide adenine dinucleotide phosphate - reduced + H+ + dTDP-4-dehydro-6-deoxy-L-mannose => dTDP-L-rhamnose + Nicotinamide adenine dinucleotide phosphate  (cytosol)
   Genes: Rv3266c

8. glucosamine-1-phosphate N-acetyltransferase, EC 2.3.1.157
   Acetyl-CoA + D-Glucosamine 1-phosphate => H+ + Coenzyme A + N-Acetyl-D-glucosamine 1-phosphate  (cytosol)
   Genes: SA0457

9. UDP-N-acetylglucosamine diphosphorylase, EC 2.7.7.23
   UTP + H+ + N-Acetyl-D-glucosamine 1-phosphate => Diphosphate + UDP-N-acetyl-D-glucosamine  (cytosol)
   Genes: (SA1974) or (SA0457)

10. UDP-N-acetylglucosamine 2-epimerase, EC 5.1.3.14
   UDP-N-acetyl-D-glucosamine <=> UDP-N-acetyl-D-mannosamine  (cytosol)
   Genes: (SA1913) or (SA0150 or SA0159)

11. UDP-N-acetyl-D-mannosamine oxidoreductase, EC 1.1.1.336
   H2O + UDP-N-acetyl-D-mannosamine + 2 Nicotinamide adenine dinucleotide => 3 H+ + UDP-N-acetyl-D-mannosaminouronate + 2 Nicotinamide adenine dinucleotide - reduced  (cytosol)
   Genes: b3787

Subsystem: Cell Envelope Biosynthesis